Path2Models BMID000000142150: Synthesis and degradation of ketone bodies
Organism: Deinococcus peraridilitoris (strain DSM 19664 / LMG 22246 / CIP 109416 / KR-200)
4 reactions and 7 genes.
The model assigns no subsystems; reactions are grouped by the KEGG pathway of their KEGG reaction, so a group may be only a fragment of its pathway. Arrows are two-way because the pipeline did not curate directions.

1. (R)-3-Hydroxybutanoate:NAD+ oxidoreductase, EC 1.1.1.30
   (R)-3-hydroxybutanoate + NAD(+) <-> H(+) + NADH(2-) + acetoacetate  (intracellular)
   Genes: Deipe_2010

2. (S)-3-hydroxy-3-methylglutaryl-CoA acetoacetate-lyase (acetyl-CoA-forming), EC 4.1.3.4
   acetoacetate + acetyl-CoA(4-) <-> (3S)-3-hydroxy-3-methylglutaryl-CoA(5-)  (intracellular)
   Genes: Deipe_3145

3. succinyl-CoA:acetoacetate CoA-transferase, EC 2.8.3.5
   acetoacetate + succinyl-CoA(5-) <-> acetoacetyl-CoA(4-) + succinate(2-)  (intracellular)
   Genes: Deipe_2022 or Deipe_2023

4. Acetyl-CoA:acetyl-CoA C-acetyltransferase, EC 2.3.1.16, 2.3.1.9
   CoA + acetoacetyl-CoA(4-) <-> 2 acetyl-CoA(4-)  (intracellular)
   Genes: Deipe_0179 or Deipe_0568 or Deipe_1203